One subsystem of Nostoc-punctiforme (paromita98/RECONSTRUCTION-OF-GENOME-SCALE-METABOLIC-MODEL), a genome-scale metabolic model of Nostoc punctiforme: 4 reactions.

- NAD + Lithocholate <=> H+ + NADH + 3-Oxo-5beta-cholanate in the cytosol. 3alpha-Hydroxy-5beta-cholanate:NAD+ oxidoreductase (EC 1.1.1.52), no gene assigned.
- NAD + Cholate <=> H+ + NADH + (5beta,7alpha,12alpha)-7,12-dihydroxy-3-oxocholan-24-oate in the cytosol. 3,7,12-trioxo-5beta-cholanate dehydrogenase (EC 1.1.1.52), no gene assigned.
- NAD + Deoxycholate <=> H+ + NADH + (5beta,12alpha)-12-hydroxy-3-oxocholan-24-oate in the cytosol. 3alpha-hydroxycholanate dehydrogenase (NAD+) utilizing DCA (EC 1.1.1.52), no gene assigned.
- NAD [cytosol] + Cholate [extracellular space] <=> H+ [cytosol] + NADH [cytosol] + (5beta,7alpha,12alpha)-7,12-dihydroxy-3-oxocholan-24-oate [extracellular space]. 3-alpha hydroxysteroid dehydrogenase, NAD+ dependent (EC 1.1.1.52), no gene assigned.

Subsystem: bile acid 7beta-dehydroxylation